One subsystem of Path2Models BMID000000140815, a genome-scale metabolic model of Haemophilus influenzae (strain 86-028NP): 19 reactions and 30 genes.
The model assigns no subsystems; reactions are grouped by the KEGG pathway of their KEGG reaction, so a group may be only a fragment of its pathway. Arrows are two-way because the pipeline did not curate directions.

- D-fructofuranose 1,6-bisphosphate(4-) <=> D-glyceraldehyde 3-phosphate + glycerone phosphate in the intracellular. D-fructose-1,6-bisphosphate D-glyceraldehyde-3-phosphate-lyase (glycerone-phosphate-forming) (EC 4.1.2.13), encoded by NTHI0650 or MetaCyc_GJ89_612_MONOMER.
- H(+) + NADH(2-) + 3-phosphonato-D-glyceroyl phosphate(4-) <=> D-glyceraldehyde 3-phosphate + NAD(+) + phosphate in the intracellular. D-glyceraldehyde-3-phosphate:NAD+ oxidoreductase (phosphorylating) (EC 1.2.1.12, 1.2.1.13, 1.2.1.59), encoded by NTHI0001 or MetaCyc_GJ89_1_MONOMER.
- glycerone phosphate <=> D-glyceraldehyde 3-phosphate in the intracellular. D-glyceraldehyde-3-phosphate aldose-ketose-isomerase (EC 5.3.1.1), encoded by NTHI0800 or MetaCyc_GJ89_762_MONOMER.
- sedoheptulose 7-phosphate(2-) + D-glyceraldehyde 3-phosphate <=> D-xylulose 5-phosphate(2-) + D-ribose 5-phosphate in the intracellular. Sedoheptulose-7-phosphate:D-glyceraldehyde-3-phosphate glycolaldehyde transferase (EC 2.2.1.1), encoded by NTHI1189 or MetaCyc_GJ89_1125_MONOMER.
- D-ribulose 5-phosphate(2-) <=> D-ribose 5-phosphate in the intracellular. D-ribose-5-phosphate aldose-ketose-isomerase (EC 5.3.1.20, 5.3.1.6), encoded by NTHI0595 or MetaCyc_GJ89_557_MONOMER.
- D-xylulose 5-phosphate(2-) <=> D-ribulose 5-phosphate(2-) in the intracellular. D-Ribulose-5-phosphate 3-epimerase (EC 5.1.3.1), encoded by NTHI0698 or MetaCyc_GJ89_658_MONOMER.
- D-xylulose 5-phosphate(2-) + D-erythrose 4-phosphate(2-) <=> D-glyceraldehyde 3-phosphate + beta-D-fructofuranose 6-phosphate(2-) in the intracellular. D-Fructose 6-phosphate:D-glyceraldehyde-3-phosphate glycolaldehyde transferase (EC 2.2.1.1), encoded by NTHI1189 or MetaCyc_GJ89_1125_MONOMER.
- H(+) + 3-phosphonato-D-glyceroyl phosphate(4-) + NADPH <=> NADP(+) + D-glyceraldehyde 3-phosphate + phosphate in the intracellular. D-glyceraldehyde-3-phosphate:NADP+ oxidoreductase (phosphorylating) (EC 1.2.1.13, 1.2.1.59), encoded by NTHI0001.
- CO(2) + pyruvate + NADPH <=> NADP(+) + (S)-malate in the intracellular. (S)-Malate:NADP+ oxidoreductase(oxaloacetate-decarboxylating) (EC 1.1.1.38, 1.1.1.39, 1.1.1.40, 4.1.1.3), encoded by NTHI1920 or MetaCyc_GJ89_1771_MONOMER.
- H(+) + NADH(2-) + oxaloacetate <=> NAD(+) + (S)-malate in the intracellular. (S)-malate:NAD+ oxidoreductase (EC 1.1.1.299, 1.1.1.37, 1.1.1.38), encoded by NTHI1381 or MetaCyc_GJ89_1288_MONOMER.
- NAD(+) + (S)-malate <=> NADH(2-) + CO(2) + pyruvate in the intracellular. (S)-malate:NAD+ oxidoreductase (decarboxylating) (EC 1.1.1.38, 1.1.1.39, 1.1.1.40, 4.1.1.3), encoded by NTHI1920 or MetaCyc_GJ89_1771_MONOMER.
- CO(2) + ADP + phosphoenolpyruvate <=> ATP + oxaloacetate in the intracellular. ATP:oxaloacetate carboxy-lyase (transphosphorylating;phosphoenolpyruvate-forming) (EC 4.1.1.49), encoded by NTHI0973 or NTHI1403 or MetaCyc_GJ89_931_MONOMER.
- oxaloacetate + L-glutamate <=> 2-oxoglutarate + L-aspartate(1-) in the intracellular. L-Aspartate:2-oxoglutarate aminotransferase (EC 2.6.1.1), encoded by NTHI1423 or NTHI0395 or MetaCyc_GJ89_1194_MONOMER.
- pyruvate + L-glutamate <=> 2-oxoglutarate + L-alanine zwitterion in the intracellular. L-Alanine:2-oxoglutarate aminotransferase (EC 2.6.1.2), encoded by NTHI0395 or NTHI1423 or MetaCyc_GJ89_373_MONOMER.
- H(+) + oxaloacetate + phosphate <=> CO(2) + H2O + phosphoenolpyruvate in the intracellular. phosphate:oxaloacetate carboxy-lyase (adding phosphate;phosphoenolpyruvate-forming) (EC 4.1.1.31), encoded by NTHI1403 or NTHI0973.
- H(+) + oxaloacetate + NADPH <=> NADP(+) + (S)-malate in the intracellular. (S)-malate:NADP+ oxidoreductase (EC 1.1.1.299, 1.1.1.82), encoded by NTHI1381.
- H2O + D-fructofuranose 1,6-bisphosphate(4-) <=> beta-D-fructofuranose 6-phosphate(2-) + phosphate in the intracellular. D-Fructose-1,6-bisphosphate 1-phosphohydrolase (EC 3.1.3.11), encoded by NTHI0789 or NTHI1394 or NTHI1154 or MetaCyc_GJ89_751_MONOMER or MetaCyc_GJ89_1298_MONOMER.
- D-erythrose 4-phosphate(2-) + glycerone phosphate <=> sedoheptulose 1,7-bisphosphate(4-) in the intracellular. Sedoheptulose 1,7-bisphosphate D-glyceraldehyde-3-phosphate-lyase (EC 4.1.2.-, 4.1.2.13), encoded by NTHI0650.
- 3-phosphonato-D-glyceroyl phosphate(4-) + ADP <=> 3-phospho-D-glycerate + ATP in the intracellular. ATP:3-phospho-D-glycerate 1-phosphotransferase (EC 2.7.2.3), encoded by NTHI0651 or MetaCyc_GJ89_613_MONOMER.

Genes: NTHI0650, MetaCyc_GJ89_612_MONOMER, NTHI0001, MetaCyc_GJ89_1_MONOMER, NTHI0800, MetaCyc_GJ89_762_MONOMER, NTHI0789, NTHI1394, NTHI1154, MetaCyc_GJ89_751_MONOMER, MetaCyc_GJ89_1298_MONOMER, NTHI0651, MetaCyc_GJ89_613_MONOMER, NTHI0973, NTHI1403, MetaCyc_GJ89_931_MONOMER, NTHI1381, MetaCyc_GJ89_1288_MONOMER, NTHI1189, MetaCyc_GJ89_1125_MONOMER, NTHI0595, MetaCyc_GJ89_557_MONOMER, NTHI0698, MetaCyc_GJ89_658_MONOMER, NTHI1423, NTHI0395, MetaCyc_GJ89_1194_MONOMER, MetaCyc_GJ89_373_MONOMER, NTHI1920, MetaCyc_GJ89_1771_MONOMER

Subsystem: Carbon fixation in photosynthetic organisms